Fragaria_vesca_SEED_model (dengxiao01/model_contorl): genome-scale metabolic model of Fragaria vesca
File Fvesca-v1.1.sbml in the GitHub repository dengxiao01/model_contorl.

The model has 1121 reactions, 1179 metabolites and 559 genes. Metabolites by compartment: stroma_0 349, cytosol_0 331, mitochondria_0 185, peroxisome_0 118, endoplasmic_Reticulum_0 62, nucleus_0 54, extracellular_0 30, vacuole_0 24, Golgi_0 13, cell_Wall_0 12, mitochondria_IMMem_0 1.
The model file names no subsystems; reactions are grouped by the subsystem or pathway that their identifiers have in BiGG, VMH, KEGG or MetaCyc, so a group may be only a fragment of its pathway.

Subsystems (reactions, genes):
- Transport: 248, 30
- Reactions with no subsystem: 59, 23
- Pyrimidine metabolism: 59, 20
- Purine metabolism: 46, 26
- Glycolysis / Gluconeogenesis: 45, 66
- Phenylpropanoid biosynthesis: 32, 23
- Cysteine and methionine metabolism: 25, 34
- Arginine and proline metabolism: 25, 12
- Fatty acid biosynthesis: 25, 13
- Glycine, serine and threonine metabolism: 24, 20
- Terpenoid backbone biosynthesis: 24, 21
- Nicotinate and nicotinamide metabolism: 22, 8
- Alanine, aspartate and glutamate metabolism: 21, 20
- Ubiquinone and other terpenoid-quinone biosynthesis: 21, 13
- Phenylalanine, tyrosine and tryptophan biosynthesis: 18, 15
- Exchange and demand reactions: 18, 0
- Pentose phosphate pathway: 17, 14
- Citrate cycle (TCA cycle): 16, 15
- Glyoxylate and dicarboxylate metabolism: 15, 14
- Riboflavin metabolism: 15, 6
- Vitamin B6 metabolism: 14, 3
- One carbon pool by folate: 14, 12
- Folate biosynthesis: 14, 4
- superpathway of fatty acid biosynthesis II (plant): 12, 7
- Thiamine metabolism: 11, 6
- Starch and sucrose metabolism: 10, 24
- Histidine metabolism: 10, 6
- Pantothenate and CoA biosynthesis: 9, 7
- long-chain fatty acid activation: 9, 4
- Valine, leucine and isoleucine degradation: 9, 1
- Valine, leucine and isoleucine biosynthesis: 8, 9
- Carbon fixation in photosynthetic organisms: 7, 8
- Glutathione metabolism: 7, 4
- Phenylalanine metabolism: 7, 11
- Pyruvate metabolism: 6, 7
- suberin monomers biosynthesis: 6, 3
- C4 photosynthetic carbon assimilation cycle, NADP-ME type: 6, 0
- Cutin, suberine and wax biosynthesis: 6, 2
- fatty acid elongation -- saturated: 6, 1
- (aminomethyl)phosphonate degradation: 5, 8
- Lysine biosynthesis: 5, 4
- oleate biosynthesis I (plants): 5, 8
- oxygenic photosynthesis: 5, 12
- superpathway of acetyl-CoA biosynthesis: 5, 4
- Pentose and glucuronate interconversions: 4, 6
- Sulfur metabolism: 4, 2
- Flavonoid biosynthesis: 4, 5
- C4 photosynthetic carbon assimilation cycle, NAD-ME type: 4, 0
- 2-oxoisovalerate decarboxylation to isobutanoyl-CoA: 4, 2
- ubiquinol-9 biosynthesis (prokaryotic): 4, 1
- superpathway of branched chain amino acid biosynthesis: 4, 2
- NAD/NADH phosphorylation and dephosphorylation: 3, 2
- Nitrogen metabolism: 3, 1
- Cyanoamino acid metabolism: 3, 2
- Biotin metabolism: 3, 1
- ophiobolin F biosynthesis: 3, 2
- octane oxidation: 3, 4
- fatty acid salvage: 3, 4
- heterolactic fermentation: 3, 2
- phytyl diphosphate biosynthesis: 3, 1
- cis-vaccenate biosynthesis: 3, 5
- 2-oxoglutarate decarboxylation to succinyl-CoA: 3, 6
- L-methionine biosynthesis I: 3, 3
- ubiquinol-9 biosynthesis (eukaryotic): 3, 1
- chlorophyll a biosynthesis II: 3, 1
- monolignol glucosides biosynthesis: 3, 0
- gamma-linolenate biosynthesis II (animals): 3, 4
- molybdenum cofactor biosynthesis: 3, 2
- thioredoxin pathway: 3, 1
- C4 photosynthetic carbon assimilation cycle, PEPCK type: 3, 0
- itaconate biosynthesis I: 3, 0
- Fatty Acid Degradation: 2, 2
- Glycerophospholipid metabolism: 2, 4
- Amino sugar and nucleotide sugar metabolism: 2, 3
- Galactose metabolism: 2, 4
- Ascorbate and aldarate metabolism: 2, 4
- Fructose and mannose metabolism: 2, 3
- biotin biosynthesis I: 2, 3
- superpathway of purine nucleotides de novo biosynthesis II: 2, 3
- pyrimidine deoxyribonucleotides de novo biosynthesis III: 2, 3
- L-methionine biosynthesis II (plants): 2, 1
- superpathway of ammonia assimilation (plants): 2, 1
- pyridoxal 5'-phosphate biosynthesis II: 2, 2
- phylloquinol biosynthesis: 2, 1
- cutin biosynthesis: 2, 1
- thiazole biosynthesis III (eukaryotes): 2, 2
- assimilatory sulfate reduction II: 2, 1
- ribose phosphorylation: 2, 0
- sucrose degradation II (sucrose synthase): 2, 4
- pyruvate fermentation to ethanol II: 1, 3
- superpathway of chorismate metabolism: 1, 1
- S-methyl-L-methionine cycle: 1, 1
- Fatty acid elongation: 1, 0
- N-glucosylnicotinate metabolism: 1, 0
- Synthesis and degradation of ketone bodies: 1, 0
- Tyrosine metabolism: 1, 1
- L-lysine biosynthesis I: 1, 1
- beta-Alanine metabolism: 1, 1
- ATP biosynthesis: 1, 3
- superpathway of histidine, purine, and pyrimidine biosynthesis: 1, 1
- sporopollenin precursors biosynthesis: 1, 0
- Biosynthesis of unsaturated fatty acids: 1, 0
- glycerol-3-phosphate to cytochrome bo oxidase electron transfer: 1, 1
- L-methionine salvage from L-homocysteine: 1, 2
- aerobic respiration I (cytochrome c): 1, 2
- superpathway of cytosolic glycolysis (plants), pyruvate dehydrogenase and TCA cycle: 1, 6
- nitrate reduction II (assimilatory): 1, 1
- mannitol degradation II: 1, 2
- mixed acid fermentation: 1, 5
- plastoquinol-9 biosynthesis I: 1, 2
- UDP-beta-L-arabinose biosynthesis II (from beta-L-arabinose): 1, 2
- luteolin biosynthesis: 1, 1
- pyridine nucleotide cycling (plants): 1, 1
- methylerythritol phosphate pathway II: 1, 1
- 5'-deoxyadenosine degradation I: 1, 0

Biomass reaction Plant Leaf Core auto biomass: 30 H2O [cytosol_0] + 30.027 ATP [cytosol_0] + 0.0003 NAD [cytosol_0] + 0.00015 NADH [cytosol_0] + 0.0001 NADPH [cytosol_0] + 0.00013 NADP [cytosol_0] + 0.000136 CoA [cytosol_0] + 0.0001 FAD [cytosol_0] + 0.0001 Pyridoxal phosphate [cytosol_0] + 0.000543 S-Adenosyl-L-methionine [cytosol_0] + 0.13 L-Glutamate [cytosol_0] + 0.0757 Oxaloacetate [cytosol_0] + 0.15 Glycine [cytosol_0] + 0.161 L-Alanine [cytosol_0] + 0.026 GTP [cytosol_0] + 0.096 L-Lysine [cytosol_0] + 0.098 L-Aspartate [cytosol_0] + 0.0001 FMN [cytosol_0] + 0.11 L-Arginine [cytosol_0] + 0.026 CTP [cytosol_0] + 0.071 L-Glutamine [cytosol_0] + 0.1 L-Serine [cytosol_0] + 0.0001 TPP [cytosol_0] + 0.049 L-Methionine [cytosol_0] + 0.027 UTP [cytosol_0] + 0.024 L-Tryptophan [cytosol_0] + 0.074 L-Phenylalanine [cytosol_0] + 0.049 L-Tyrosine [cytosol_0] + 0.13 Glycerol-3-phosphate [cytosol_0] + 0.029 L-Cysteine [cytosol_0] + 0.0001 Tetrahydrofolate [cytosol_0] + 0.21 Cl- [cytosol_0] + 0.0001 BIOT [cytosol_0] + 0.172 L-Leucine [cytosol_0] + 0.03 dATP [cytosol_0] + 0.038 L-Histidine [cytosol_0] + 0.0001 5-10-Methylenetetrahydrofolate [cytosol_0] + 0.096 L-Proline [cytosol_0] + 0.037 L-Malate [cytosol_0] + 0.056 L-Asparagine [cytosol_0] + 0.013 Citrate [cytosol_0] + 0.127 L-Valine [cytosol_0] + 0.039 L-Lactate [cytosol_0] + 0.096 L-Threonine [cytosol_0] + 0.766 UDP-xylose [cytosol_0] + 0.0001 10-Formyltetrahydrofolate [cytosol_0] + 0.307 K+ [cytosol_0] + 0.329 Palmitate [cytosol_0] + 0.026 dGTP [cytosol_0] + 0.083 L-Isoleucine [cytosol_0] + 0.086 cis-Aconitate [cytosol_0] + 0.0001 5-Methyltetrahydrofolate [cytosol_0] + 0.0001 5-10-Methenyltetrahydrofolate [cytosol_0] + 0.026 dCTP [cytosol_0] + 0.03 TTP [cytosol_0] + 0.015 Oleate [cytosol_0] + 0.55 4-Coumarate [cytosol_0] + 0.001 Phosphopantetheine [cytosol_0] + 0.076 Ferulate [cytosol_0] + 0.011 ocdca [cytosol_0] + 0.0001 5-Formyltetrahydrofolate [cytosol_0] + 0.000975 Phytonadiol [stroma_0] + 0.0377 beta-D-Ribofuranose [cytosol_0] + 0.000155 Plastoquinol-9 [cytosol_0] + 1.59 ALPHA-D-GLUCOSE [cytosol_0] + 0.0001 2,3-dimethoxy-5-methyl-6-[(2E,6E,10E,14E,18E,22E,26E,30E)-3,7,11,15,19,23,27,31,35-nonamethylhexatriaconta-2,6,10,14,18,22,26,30,34-nonaen-1-yl]benzene-1,4-diol [cytosol_0] + 0.2271 FRUCTOSE [cytosol_0] => 30 ADP [cytosol_0] + 30 Phosphate [cytosol_0] + 0.218 PPi [cytosol_0] + 0.766 UDP [cytosol_0] + 30 H+ [cytosol_0] + Biomass [cytosol_0]

Biomass reaction Plant Leaf auto biomass: 30 H2O [cytosol_0] + 30.027 ATP [cytosol_0] + 0.0003 NAD [cytosol_0] + 0.00015 NADH [cytosol_0] + 0.0001 NADPH [cytosol_0] + 0.00013 NADP [cytosol_0] + 0.000136 CoA [cytosol_0] + 0.0001 FAD [cytosol_0] + 0.0001 Pyridoxal phosphate [cytosol_0] + 0.000543 S-Adenosyl-L-methionine [cytosol_0] + 0.13 L-Glutamate [cytosol_0] + 0.0757 Oxaloacetate [cytosol_0] + 0.15 Glycine [cytosol_0] + 0.161 L-Alanine [cytosol_0] + 0.026 GTP [cytosol_0] + 0.096 L-Lysine [cytosol_0] + 0.098 L-Aspartate [cytosol_0] + 0.0001 FMN [cytosol_0] + 0.11 L-Arginine [cytosol_0] + 0.026 CTP [cytosol_0] + 0.071 L-Glutamine [cytosol_0] + 0.1 L-Serine [cytosol_0] + 0.0001 TPP [cytosol_0] + 0.0066 L-Ascorbate [cytosol_0] + 0.049 L-Methionine [cytosol_0] + 0.027 UTP [cytosol_0] + 0.024 L-Tryptophan [cytosol_0] + 0.074 L-Phenylalanine [cytosol_0] + 0.049 L-Tyrosine [cytosol_0] + 0.13 Glycerol-3-phosphate [cytosol_0] + 0.029 L-Cysteine [cytosol_0] + 0.0001 Tetrahydrofolate [cytosol_0] + 0.21 Cl- [cytosol_0] + 0.0001 BIOT [cytosol_0] + 0.172 L-Leucine [cytosol_0] + 0.03 dATP [cytosol_0] + 0.038 L-Histidine [cytosol_0] + 0.0001 5-10-Methylenetetrahydrofolate [cytosol_0] + 0.096 L-Proline [cytosol_0] + 0.037 L-Malate [cytosol_0] + 0.056 L-Asparagine [cytosol_0] + 0.013 Citrate [cytosol_0] + 0.127 L-Valine [cytosol_0] + 0.039 L-Lactate [cytosol_0] + 0.096 L-Threonine [cytosol_0] + 0.766 UDP-xylose [cytosol_0] + 0.0001 10-Formyltetrahydrofolate [cytosol_0] + 0.307 K+ [cytosol_0] + 0.329 Palmitate [cytosol_0] + 0.026 dGTP [cytosol_0] + 0.083 L-Isoleucine [cytosol_0] + 0.086 cis-Aconitate [cytosol_0] + 0.0001 5-Methyltetrahydrofolate [cytosol_0] + 0.0001 5-10-Methenyltetrahydrofolate [cytosol_0] + 0.026 dCTP [cytosol_0] + 0.03 TTP [cytosol_0] + 0.015 Oleate [cytosol_0] + 0.55 4-Coumarate [cytosol_0] + 0.001 Phosphopantetheine [cytosol_0] + 0.076 Ferulate [cytosol_0] + 0.011 ocdca [cytosol_0] + 0.0026 beta-Carotene [cytosol_0] + 0.00033 Vitamin E [cytosol_0] + 0.0001 5-Formyltetrahydrofolate [cytosol_0] + 0.000975 Phytonadiol [stroma_0] + 0.0377 beta-D-Ribofuranose [cytosol_0] + 0.000155 Plastoquinol-9 [cytosol_0] + 1.59 ALPHA-D-GLUCOSE [cytosol_0] + 0.0001 2,3-dimethoxy-5-methyl-6-[(2E,6E,10E,14E,18E,22E,26E,30E)-3,7,11,15,19,23,27,31,35-nonamethylhexatriaconta-2,6,10,14,18,22,26,30,34-nonaen-1-yl]benzene-1,4-diol [cytosol_0] + 0.2271 FRUCTOSE [cytosol_0] => 30 ADP [cytosol_0] + 30 Phosphate [cytosol_0] + 0.218 PPi [cytosol_0] + 0.766 UDP [cytosol_0] + 30 H+ [cytosol_0] + Biomass [cytosol_0]